GDP-D-rhamnose biosynthesis in Phenylobacterium zucineum
Subsystem of Phenylobacterium-zucineum (paromita98/RECONSTRUCTION-OF-GENOME-SCALE-METABOLIC-MODEL), a genome-scale metabolic model of Phenylobacterium zucineum. It holds 3 reactions.

- GDP-mannose -> H2O + GDP-4-dehydro-D-rhamnose in the cytosol. GDP-mannose 4,6-hydro-lyase (GDP-4-dehydro-6-deoxy-D-mannose-forming) (EC 4.2.1.47), no gene assigned.
- NAD + GDP-D-rhamnose <-> H+ + NADH + GDP-4-dehydro-D-rhamnose in the cytosol. GDP-6-deoxy-D-mannose:NAD+ 4-oxidoreductase (EC 1.1.1.281, 1.1.1.187), no gene assigned.
- NADP + GDP-D-rhamnose <-> H+ + NADPH + GDP-4-dehydro-D-rhamnose in the cytosol. GDP-6-deoxy-D-mannose:NADP+ 4-oxidoreductase (EC 1.1.1.281, 1.1.1.187), no gene assigned.